GCA_013304445.1 (dienerlab/2026_strain_course): pyruvate fermentation to ethanol III
Organism: an organism or community that the file does not name
21 reactions and 4 genes.

- NAD + Ethanol <=> H+ + NADH + Acetaldehyde in the cytosol. Ethanol:NAD+ oxidoreductase (EC 1.1.1.1), encoded by JAAITA010000002_1_121 or JAAITA010000003_1_87 or JAAITA010000025_1_12. KEGG R00754; MetaNetX MNXR95725.
- NAD + CoA + Acetaldehyde <=> H+ + Acetyl-CoA + NADH in the cytosol. acetaldehyde:NAD+ oxidoreductase (CoA-acetylating) (EC 1.2.1.10), encoded by JAAITA010000025_1_12. KEGG R00228; MetaNetX MNXR95210.
- H+ + CO2 + Acetyl-CoA + 2 Reducedferredoxin <=> Pyruvate + CoA + 2 Oxidizedferredoxin in the cytosol. pyruvate ferredoxin oxidoreductase (EC 1.2.7.1), no gene assigned.
- NAD + Glycerol <=> H+ + NADH + D-Glyceraldehyde in the cytosol. Glycerol:NAD+ oxidoreductase (EC 1.1.1.1), encoded by JAAITA010000002_1_121 or JAAITA010000003_1_87 or JAAITA010000012_1_16 or JAAITA010000025_1_12. KEGG R01036; MetaNetX MNXR95709.
- NAD + CoA + Butanal <=> H+ + NADH + Butyryl-CoA in the cytosol. butanal:NAD+ oxidoreductase (CoA-acylating) (EC 1.2.1.57), encoded by JAAITA010000025_1_12. KEGG R01172; MetaNetX MNXR96320.
- NAD + Retinol <=> H+ + NADH + Retinal in the cytosol. Retinol:NAD+ oxidoreductase (EC 1.1.1.1), encoded by JAAITA010000002_1_121 or JAAITA010000003_1_87 or JAAITA010000025_1_12. KEGG R02124; MetaNetX MNXR103439.
- NADH + Mevaldate => NAD + Mevalonic acid in the cytosol. (R)-Mevalonate:NAD+ oxidoreductase (EC 1.1.1.1), encoded by JAAITA010000002_1_121 or JAAITA010000003_1_87 or JAAITA010000025_1_12. KEGG R02246; MetaNetX MNXR107403.
- H+ + NADH + Propanal <=> NAD + Optal in the cytosol. Propane-1,3-diol:NAD+ 1-oxidoreductase (EC 1.1.1.1), encoded by JAAITA010000002_1_121 or JAAITA010000003_1_87 or JAAITA010000025_1_12. KEGG R02377; MetaNetX MNXR95727.
- NAD + 2-phenylethanol <=> H+ + NADH + alpha-Tolualdehyde in the cytosol. Phenylethylalcohol:NAD+ oxidoreductase (EC 1.1.1.1), encoded by JAAITA010000002_1_121 or JAAITA010000003_1_87 or JAAITA010000025_1_12. KEGG R02611; MetaNetX MNXR95722.
- NAD + Tyrosol <=> H+ + NADH + 4-Hydroxyphenylacetaldehyde in the cytosol. 4-Hydroxyphenylethanol:NAD+ oxidoreductase (EC 1.1.1.1), encoded by JAAITA010000002_1_121 or JAAITA010000003_1_87 or JAAITA010000025_1_12. KEGG R04304; MetaNetX MNXR108795.
- NAD + 5beta-Cholestane-3alpha,7alpha,26-triol <=> H+ + NADH + 3alpha,7alpha-Dihydroxy-5beta-cholestan-26-al in the cytosol. rxn03282 (EC 1.1.1.1), encoded by JAAITA010000002_1_121 or JAAITA010000003_1_87 or JAAITA010000025_1_12. KEGG R04805; MetaNetX MNXR109129.
- NAD + 3,4-Dihydroxyphenylethyleneglycol <=> H+ + NADH + 3,4-Dihydroxymandelaldehyde in the cytosol. 3,4-Dihydroxyphenylethyleneglycol:NAD+ oxidoreductase (EC 1.1.1.1), encoded by JAAITA010000002_1_121 or JAAITA010000003_1_87 or JAAITA010000025_1_12. KEGG R04880; MetaNetX MNXR94833.
- NAD + Isoamyl alcohol <=> H+ + NADH + 3-Methylbutanal in the cytosol. 3-Methylbutanol:NAD(P) oxidoreductase (EC 1.1.1.1), encoded by JAAITA010000002_1_121 or JAAITA010000003_1_87 or JAAITA010000025_1_12. MetaNetX MNXR95720.
- NAD + 1-Naphthalenemethanol <=> H+ + NADH + 1-Naphthaldehyde in the cytosol. 1-hydroxymethylnaphthalene:NAD+ oxidoreductase (EC 1.1.1.1), encoded by JAAITA010000002_1_121 or JAAITA010000003_1_87 or JAAITA010000025_1_12. KEGG R06917; MetaNetX MNXR110642.
- NAD + (2-Naphthyl)methanol <=> H+ + NADH + 2-Naphthaldehyde in the cytosol. (2-naphthyl)methanol:NAD+ oxidoreductase (EC 1.1.1.1), encoded by JAAITA010000002_1_121 or JAAITA010000003_1_87 or JAAITA010000025_1_12. KEGG R06927; MetaNetX MNXR110652.
- H+ + NADH + Chloral hydrate => H2O + NAD + Trichloroethanol in the cytosol. Trichloroethanol:NAD+ oxidoreductase (EC 1.1.1.1), encoded by JAAITA010000002_1_121 or JAAITA010000003_1_87 or JAAITA010000025_1_12. KEGG R07105; MetaNetX MNXR110813.
- H+ + NADH + Aldophosphamide <=> NAD + Alcophosphamide in the cytosol. alcophosphamide:NAD+ oxidoreductase (EC 1.1.1.1), encoded by JAAITA010000002_1_121 or JAAITA010000003_1_87 or JAAITA010000025_1_12. KEGG R08281; MetaNetX MNXR111836.
- NAD + 2-Phenyl-1,3-propanediol monocarbamate <=> H+ + NADH + 3-Carbamoyl-2-phenylpropionaldehyde in the cytosol. 2-phenyl-1,3-propanediol monocarbamate:NAD+ oxidoreductase (EC 1.1.1.1), encoded by JAAITA010000002_1_121 or JAAITA010000003_1_87 or JAAITA010000025_1_12. KEGG R08306; MetaNetX MNXR111858.
- NAD + 4-Hydroxy-5-phenyltetrahydro-1,3-oxazin-2-one <=> H+ + NADH + 5-Phenyl-1,3-oxazinane-2,4-dione in the cytosol. 4-hydroxy-5-phenyltetrahydro-1,3-oxazin-2-one:NAD+ oxidoreductase (EC 1.1.1.1), encoded by JAAITA010000002_1_121 or JAAITA010000003_1_87 or JAAITA010000025_1_12. KEGG R08310; MetaNetX MNXR111862.
- NAD + trans-3-Chloro-2-propene-1-ol <=> H+ + NADH + 3-Chloroallyl aldehyde in the cytosol. trans-3-Chloro-2-propene-1-ol:NAD+ oxidoreductase (EC 1.1.1.1), encoded by JAAITA010000002_1_121 or JAAITA010000003_1_87 or JAAITA010000025_1_12. KEGG R05233; MetaNetX MNXR109409.
- NAD + cis-3-Chloro-2-propene-1-ol <=> H+ + NADH + cis-3-Chloroallyl aldehyde in the cytosol. cis-3-Chloro-2-propene-1-ol:NAD+ oxidoreductase (EC 1.1.1.1), encoded by JAAITA010000002_1_121 or JAAITA010000003_1_87 or JAAITA010000025_1_12. KEGG R05234; MetaNetX MNXR109410.